Calvin-Benson-Bassham cycle in Pyramidobacter piscolens W5455
Subsystem of Generated by homology with MetaCyc database (JunGeng/Microbiota-D3), a genome-scale metabolic model of Pyramidobacter piscolens W5455. It holds 5 reactions and 5 genes.

reaction | equation | compartment | EC | gene rule | PMID
fructose-1,6-bisphosphatase;fructose 1,6-bisphosphatase;fructose-1,6-biphosphate phosphatase | beta-D-fructose 1,6-bisphosphate + H2O => beta-D-fructofuranose 6-phosphate + phosphate | system | 3.1.3.11 | glpX | -
ribulose-phosphate 3-epimerase;ribulose phosphate 3-epimerase;pentose-5-phosphate 3-epimerase | D-ribulose 5-phosphate <=> D-xylulose 5-phosphate | system | 5.1.3.1 | rpe | -
phosphoglycerate kinase;3-phosphoglycerate kinase | ATP + 3-phospho-D-glycerate <=> ADP + 3-phospho-D-glyceroyl-phosphate | system | 2.7.2.3 | WP_009164251.1 or WP_009165334.1 | -
glyceraldehyde-3-phosphate dehydrogenase | 3-phospho-D-glyceroyl-phosphate + NADPH + H+ => D-glyceraldehyde 3-phosphate + NADP+ + phosphate | system | 1.2.1.13 | gap | -
triose phosphate isomerase;D-glyceraldehyde-3-phosphate aldose-ketose-isomerase;triosephosphate isomerase;triose-phosphate isomerase | D-glyceraldehyde 3-phosphate <=> glycerone phosphate | system | 5.3.1.1 | WP_009164251.1 or WP_009165334.1 | -

Genes: glpX, gap, rpe, WP_009164251.1, WP_009165334.1